One subsystem of Lactobacillus_coryniformis_subsp_coryniformis_CECT_5711 (opencobra/cobratoolbox), a genome-scale metabolic model of Loigolactobacillus coryniformis: 23 reactions and 16 genes.

1. carbamoyl-phosphate synthase (glutamine-hydrolysing), EC 6.3.5.5
   H2O + 2 ATP + L-glutamine + Bicarbonate => 2 H+ + phosphate + 2 ADP + L-glutamate(1-) + Carbamoyl phosphate  (cytosol)
   Genes: g.25201.CDS.484

2. aspartate carbamoyltransferase, EC 2.1.3.2
   Carbamoyl phosphate + L-aspartate(1-) => H+ + phosphate + N-Carbamoyl-L-aspartate  (cytosol)
   Genes: g.25201.CDS.1119

3. dihydroorotase, EC 3.5.2.3
   H2O + (S)-dihydroorotate <=> H+ + N-Carbamoyl-L-aspartate  (cytosol)
   Genes: g.25201.CDS.1724

4. CTP synthase (glutamine), EC 6.3.4.2
   H2O + ATP + L-glutamine + UTP => 2 H+ + phosphate + ADP + L-glutamate(1-) + CTP  (cytosol)
   Genes: g.25201.CDS.484 or g.25201.CDS.1179

5. dihydoorotic acid dehydrogenase (quinone8)
   Ubiquinone-8 + (S)-dihydroorotate => Ubiquinol-8 + Orotate  (cytosol)
   Genes: g.25201.CDS.1202 and g.25201.CDS.1257

6. Orotidine-5'-phosphate pyrophosphate phosphoribosyltransferase
   5-Phospho-alpha-D-ribose 1-diphosphate + Orotate => Diphosphate + Orotidine 5'-phosphate  (cytosol)
   Genes: g.25201.CDS.1486 or g.25201.CDS.1158

7. orotidine-5'-phosphate decarboxylase, EC 4.1.1.23
   H+ + Orotidine 5'-phosphate => CO2 + UMP  (cytosol)
   Genes: g.25201.CDS.1596

8. dihydroorotic acid (menaquinone-8)
   Menaquinone 8 + (S)-dihydroorotate => Menaquinol 8 + Orotate  (cytosol)
   Genes: g.25201.CDS.1202 and g.25201.CDS.1257

9. uridine kinase (ATP:Uridine), EC 2.7.1.213, 2.7.1.48
   ATP + Uridine => H+ + UMP + ADP  (cytosol)
   Genes: g.25201.CDS.2234

10. cytidine kinase (dCTP:Cytidine)
   Cytidine + dCTP => H+ + CMP + dCDP  (cytosol)
   Genes: g.25201.CDS.2234

11. cytidine kinase (dUTP:Cytidine)
   Cytidine + dUTP => H+ + CMP + dUDP  (cytosol)
   Genes: g.25201.CDS.2234

12. cytidine kinase (dATP:Cytidine)
   Cytidine + dATP => H+ + CMP + dADP  (cytosol)
   Genes: g.25201.CDS.2234

13. cytidine kinase (dGTP:Cytidine)
   Cytidine + dGTP => H+ + CMP + dGDP  (cytosol)
   Genes: g.25201.CDS.2234

14. cytidine kinase (dTTP:Cytidine)
   Cytidine + dTTP => H+ + CMP + dTDP  (cytosol)
   Genes: g.25201.CDS.2234

15. uridine kinase (GTP:Uridine), EC 2.7.1.48
   GTP + Uridine => H+ + UMP + GDP  (cytosol)
   Genes: g.25201.CDS.2234

16. Uridine kinase (ITP:Uridine), EC 2.7.1.48
   Uridine + ITP(3-) => H+ + UMP + IDP(3-)  (cytosol)
   Genes: g.25201.CDS.2234

17. uridine kinase (UTP:Uridine)
   UTP + Uridine => H+ + UMP + UDP  (cytosol)
   Genes: g.25201.CDS.2234

18. uridine kinase (dCTP:Uridine)
   Uridine + dCTP => H+ + UMP + dCDP  (cytosol)
   Genes: g.25201.CDS.2234

19. uridine kinase (dUTP:Uridine)
   Uridine + dUTP => H+ + UMP + dUDP  (cytosol)
   Genes: g.25201.CDS.2234

20. uridine kinase (dATP:Uridine)
   Uridine + dATP => H+ + UMP + dADP  (cytosol)
   Genes: g.25201.CDS.2234

21. uridine kinase (dGTP:Uridine)
   Uridine + dGTP => H+ + UMP + dGDP  (cytosol)
   Genes: g.25201.CDS.2234

22. uridine kinase (dTTP:Uridine)
   Uridine + dTTP => H+ + UMP + dTDP  (cytosol)
   Genes: g.25201.CDS.2234

23. yUMP synthetase
   alpha-D-Ribose 5-phosphate + uracil <=> H2O + Pseudouridine 5-phosphate  (cytosol)
   Genes: (g.25201.CDS.868 and g.25201.CDS.1322) or (unknown gene and g.25201.CDS.1521 and (g.25201.CDS.1298 or g.25201.CDS.1765) and unknown genes and g.25201.CDS.2369)

Subsystem: Pyrimidine synthesis